Cardiolipin Biosynthesis CL(18:4(6Z,9Z,12Z,15Z)/20:5(5Z,8Z,11Z,14Z,17Z)/22:5(7Z,10Z,13Z,16Z,19Z)/20:4(5Z,8Z,11Z,14Z)) (SMP0660994)

Organism: Rattus norvegicus
Category: Metabolite Pathway / Metabolic

Description
Cardiolipin (CL) is an important component of the inner mitochondrial membrane where it constitutes about 20% of the total lipid composition. It is essential for the optimal function of numerous enzymes that are involved in mitochondrial energy metabolism (Wikipedia). Cardiolipin biosynthesis occurs mainly in the mitochondria, but there also exists an alternative synthesis route for CDP-diacylglycerol that takes place in the endoplasmic reticulum. This second route may supplement this pathway. All membrane-localized enzymes are coloured dark green in the image. First, dihydroxyacetone phosphate (or glycerone phosphate) from glycolysis is used by the cytosolic enzyme glycerol-3-phosphate dehydrogenase [NAD(+)] to synthesize sn-glycerol 3-phosphate. Second, the mitochondrial outer membrane enzyme glycerol-3-phosphate acyltransferase esterifies an acyl-group to the sn-1 position of sn-glycerol 3-phosphate to form 1-acyl-sn-glycerol 3-phosphate (lysophosphatidic acid or LPA). Third, the enzyme 1-acyl-sn-glycerol-3-phosphate acyltransferase converts LPA into phosphatidic acid (PA or 1,2-diacyl-sn-glycerol 3-phosphate) by esterifying an acyl-group to the sn-2 position of the glycerol backbone. PA is then transferred to the inner mitochondrial membrane to continue cardiolipin synthesis. Fourth, magnesium-dependent phosphatidate cytidylyltransferase catalyzes the conversion of PA into CDP-diacylglycerol. Fifth, CDP-diacylglycerol--glycerol-3-phosphate 3-phosphatidyltransferase synthesizes phosphatidylglycerophosphate (PGP). Sixth, phosphatidylglycerophosphatase and protein-tyrosine phosphatase dephosphorylates PGP to form phosphatidylglycerol (PG). Last, cardiolipin synthase catalyzes the synthesis of cardiolipin by transferring a phosphatidyl group from a second CDP-diacylglycerol to PG. It requires a divalent metal cation cofactor.

References
PMID 15057822, PMID 22673903, PMID 15489334, PMID 15632090